One subsystem of Path2Models BMID000000141077, a genome-scale metabolic model of Helicobacter bizzozeronii (strain CIII-1): 3 reactions and 2 genes.
The model assigns no subsystems; reactions are grouped by the KEGG pathway of their KEGG reaction, so a group may be only a fragment of its pathway. Arrows are two-way because the pipeline did not curate directions.

1. L-Valine:2-oxoglutarate aminotransferase, EC 2.6.1.42, 2.6.1.6
   3-methyl-2-oxobutanoate + L-glutamate <=> L-valine zwitterion + 2-oxoglutarate  (intracellular)
   Genes: HBZC1_02180 or HBZC1_12410

2. L-Isoleucine:2-oxoglutarate aminotransferase, EC 2.6.1.42, 2.6.1.67
   2-oxoglutarate + L-isoleucine zwitterion <=> (S)-3-methyl-2-oxovalerate + L-glutamate  (intracellular)
   Genes: HBZC1_02180 or HBZC1_12410

3. L-Leucine:2-oxoglutarate aminotransferase, EC 2.6.1.42, 2.6.1.6, 2.6.1.67
   4-methyl-2-oxopentanoate + L-glutamate <=> L-leucine zwitterion + 2-oxoglutarate  (intracellular)
   Genes: HBZC1_02180 or HBZC1_12410

Subsystem: Glucosinolate biosynthesis